EMBL GEMs Bartonella quintana str Toulouse: genome-scale metabolic model of Bartonella quintana str Toulouse
Built automatically with CarveMe from the RefSeq genome (Machado et al. 2018, PMID 30192979).

The model has 965 reactions, 781 metabolites and 312 genes. Metabolites by compartment: cytosol 546, periplasm 135, extracellular space 100.
The model file names no subsystems; reactions are grouped by the subsystem or pathway that their identifiers have in BiGG, VMH, KEGG or MetaCyc, so a group may be only a fragment of its pathway.

Subsystems (reactions, genes):
- Glycerophospholipid metabolism: 113, 11
- Exchange and demand reactions: 101, 0
- Cell Envelope Biosynthesis: 97, 26
- Cofactor and Prosthetic Group Biosynthesis: 80, 52
- Transport, Inner Membrane: 76, 21
- Transport, Outer Membrane Porin: 52, 1
- Nucleotide Salvage Pathway: 45, 25
- Transport: 36, 24
- Membrane Lipid Metabolism: 25, 14
- Purine and Pyrimidine Biosynthesis: 25, 22
- Inorganic Ion Transport and Metabolism: 24, 12
- Transport, extracellular: 21, 11
- Lipopolysaccharide Biosynthesis / Recycling: 21, 13
- Alternate Carbon Metabolism: 19, 14
- Arginine and proline metabolism: 15, 12
- Glycolysis / Gluconeogenesis: 15, 11
- Tyrosine, Tryptophan, and Phenylalanine Metabolism: 12, 11
- Threonine and Lysine Metabolism: 10, 9
- Folate Metabolism: 10, 4
- Pentose phosphate pathway: 10, 7
- Valine, leucine, and isoleucine metabolism: 9, 2
- Citric Acid Cycle: 9, 8
- Membrane Metabolism: 9, 0
- Reactions with no subsystem: 8, 5
- Cysteine Metabolism: 7, 7
- Glycine and Serine Metabolism: 7, 3
- Alanine and Aspartate Metabolism: 6, 3
- Oxidative Phosphorylation: 6, 9
- Transport, Outer Membrane: 5, 1
- Vitamins and Cofactor Biosynthesis: 5, 3
- Methionine Metabolism: 4, 2
- Glutamate metabolism: 4, 4
- Pyruvate metabolism: 3, 1
- Lysine biosynthesis: 3, 1
- Nucleotide Metabolism: 3, 3
- Nucleotides: 3, 1
- Murein Recycling: 3, 4
- Amino Acid Metabolism: 3, 3
- Histidine metabolism: 3, 2
- Carbohydrates and related molecules: 3, 0
- Murein Biosynthesis: 3, 5
- Anaplerotic Reactions: 3, 4
- NAD Metabolism: 3, 1
- TCA cycle: 2, 2
- Aromatic Compound degradation: 2, 0
- Riboflavin metabolism: 2, 2
- Membrane bioenergetics: 2, 1
- Nitrogen metabolism: 2, 1
- Methylglyoxal Metabolism: 2, 2
- Central Metabolism: 2, 2
- Channel-type facilitator: 2, 4
- Biomass and maintenance functions: 2, 2
- Glycine, serine, alanine, and threonine metabolism: 2, 1
- Coenzymes and prosthetic groups: 1, 1
- Purine metabolism (De novo): 1, 2
- Cellulose Metabolism: 1, 1
- Pyrimidine metabolism: 1, 1
- Purine metabolism: 1, 0
- Fatty Acid Metabolism: 1, 0
- Fatty acid synthesis: 1, 0
- Phosphate and sulfur: 1, 0
- Energy Metabolism: 1, 0
- Glycine, serine and threonine metabolism: 1, 1
- One carbon pool by folate: 1, 0
- Calvin cycle/Pentose phosphate pathway: 1, 0
- Glutathione metabolism: 1, 0
- Butanoate metabolism: 1, 0
- Amino acids and related molecules: 1, 0
- Polyprenyl Metabolism: 1, 1
- Terpenoid backbone biosynthesis: 1, 1
- Inositol phosphate metabolism: 1, 0
- Inositol Metabolism: 1, 0
- Wood Ljungadhl Pathway: 1, 0
- Propanoate metabolism: 1, 0
- Respiration: 1, 1
- Nucleotides and nucleic acids: 1, 3
- Sulfur Cysteine and methionine metabolism: 1, 0
- Cofactor and Prosthetic Group Metabolism: 1, 2
- ATP-driven transport: 1, 5

Biomass reaction Biomass reaction: 0.000215957 10-Formyltetrahydrofolate + 0.497466 L-Alanine + 0.000215957 S-Adenosyl-L-methionine + 0.286451 L-Arginine + 0.233442 L-Asparagine + 0.233442 L-Aspartate + 52.4155 ATP + 0.00504062 Calcium + 0.00504062 Chloride + 0.000557809 Coenzyme A + 9.68419e-05 Co2+ + 0.129292 CTP + 0.000686609 Cu2+ + 0.0886878 L-Cysteine + 0.0253397 DATP + 0.0261638 DCTP + 0.0261638 DGTP + 0.0253397 DTTP + 0.000215957 Flavin adenine dinucleotide oxidized + 0.00650293 Fe2+ + 0.00756142 Fe3+ + 0.254849 L-Glutamine + 0.254849 L-Glutamate + 0.59329 Glycine + 0.208303 GTP + 47.0666 H2O + 0.0917461 L-Histidine + 0.281354 L-Isoleucine + 0.189029 Potassium + 0.436303 L-Leucine + 0.332324 L-Lysine + 0.148832 L-Methionine + 0.00840103 Magnesium + 0.000215957 5,10-Methylenetetrahydrofolate + 0.000669178 Mn2+ + 9.68419e-05 Menaquinol 8 + 0.00177318 Nicotinamide adenine dinucleotide + 0.000432883 Nicotinamide adenine dinucleotide phosphate + 0.179414 L-Phenylalanine + 0.214074 L-Proline + 0.000215957 Pyridoxal 5'-phosphate + 0.000215957 Riboflavin + 0.208977 L-Serine + 0.004201 Sulfate + 0.000215957 5,6,7,8-Tetrahydrofolate + 0.000215957 Thiamine diphosphate + 0.245675 L-Threonine + 0.0550478 L-Tryptophan + 0.133541 L-Tyrosine + 0.0968419 Undecaprenyl-diphospho-N-acetylmuramoyl-(N-acetylglucosamine)-L-ala-D-glu-meso-2,6-diaminopimeloyl-D-ala-D-ala + 0.139553 UTP + 0.409798 L-Valine + 0.000330231 Zinc => 52.2462 ADP + 52.2462 H+ + 52.242 Phosphate + 0.749462 Diphosphate